One subsystem of Path2Models BMID000000140869, a genome-scale metabolic model of Mycobacterium marinum (strain ATCC BAA-535 / M): 26 reactions and 62 genes.
The model assigns no subsystems; reactions are grouped by the KEGG pathway of their KEGG reaction, so a group may be only a fragment of its pathway. Arrows are two-way because the pipeline did not curate directions.

1. acetyl-CoA:acetoacetyl-CoA C-acetyltransferase (thioester-hydrolysing, carboxymethyl-forming), EC 2.3.3.10, 4.1.3.5
   H(+) + CoA + (3S)-3-hydroxy-3-methylglutaryl-CoA(5-) <-> acetoacetyl-CoA(4-) + H2O + acetyl-CoA(4-)  (intracellular)
   Genes: MMAR_3213
   KEGG R01978

2. Acetyl-CoA:acetyl-CoA C-acetyltransferase, EC 2.3.1.16, 2.3.1.9
   CoA + acetoacetyl-CoA(4-) <-> 2 acetyl-CoA(4-)  (intracellular)
   Genes: MMAR_0504 or MMAR_2746 or MMAR_4032 or MMAR_4075 or MMAR_4393 or MMAR_4547 or MMAR_4613 or MMAR_4677 or MMAR_4788 or MMAR_5008 or MMAR_5033 or MMAR_5045
   KEGG R00238

3. 1-Deoxy-D-xylulose-5-phosphate pyruvate-lyase (carboxylating), EC 2.2.1.7
   H(+) + pyruvate + D-glyceraldehyde 3-phosphate <-> CO(2) + 1-deoxy-D-xylulose 5-phosphate(2-)  (intracellular)
   Genes: MMAR_0276 or MMAR_2032 or MetaCyc_GJOB_275_MONOMER or MetaCyc_GJOB_2043_MONOMER
   KEGG R05636

4. ATP:(R)-5-diphosphomevalonate carboxy-lyase (adding ATP; isopentenyl-diphosphate-forming), EC 4.1.1.33
   H(+) + CO(2) + ADP + Isopentenyl diphosphate + phosphate <-> ATP + (R)-Mevalonate-5-diphosphate  (intracellular)
   Genes: MMAR_3216 or MetaCyc_GJOB_3234_MONOMER
   KEGG R01121

5. ATP:(R)-5-phosphomevalonate phosphotransferase, EC 2.7.4.2
   (R)-Mevalonate-5-diphosphate + ADP <-> H(+) + ATP + (R)-5-phosphonatomevalonate(3-)  (intracellular)
   Genes: MMAR_3215 or MetaCyc_GJOB_3233_MONOMER
   KEGG R03245

6. ATP:(R)-mevalonate 5-phosphotransferase, EC 2.7.1.36
   H(+) + (R)-5-phosphonatomevalonate(3-) + ADP <-> ATP + (R)-mevalonate  (intracellular)
   Genes: MMAR_3217 or MetaCyc_GJOB_3235_MONOMER
   KEGG R02245

7. (R)-Mevalonate:NADP+ oxidoreductase (CoA acylating), EC 1.1.1.34
   2 H(+) + (3S)-3-hydroxy-3-methylglutaryl-CoA(5-) + 2 NADPH <-> CoA + (R)-mevalonate + 2 NADP(+)  (intracellular)
   Genes: MMAR_3214 or MetaCyc_GJOB_3232_MONOMER
   KEGG R02082

8. (R)-Mevalonate:NAD+ oxidoreductase (CoA-acetylating), EC 1.1.1.88
   2 H(+) + 2 NADH(2-) + (3S)-3-hydroxy-3-methylglutaryl-CoA(5-) <-> CoA + (R)-mevalonate + 2 NAD(+)  (intracellular)
   Genes: MMAR_3214
   KEGG R02081

9. R08210, EC 1.17.1.2
   Dimethylallyl diphosphate + H2O + NAD(+) <-> H(+) + NADH(2-) + 1-hydroxy-2-methyl-2-(E)-butenyl 4-diphosphate  (intracellular)
   Genes: MMAR_0277 or MMAR_4355
   KEGG R08210

10. (E)-4-hydroxy-3-methylbut-2-en-1-yl-diphosphate:oxidized ferredoxin oxidoreductase (hydrating), EC 1.17.7.1
   H(+) + 2-C-methyl-D-erythritol 2,4-cyclic diphosphate(2-) + 2 reduced ferredoxin <-> 2 oxidized ferredoxin + H2O + 1-hydroxy-2-methyl-2-(E)-butenyl 4-diphosphate  (intracellular)
   Genes: MMAR_1838 or MetaCyc_GJOB_274_MONOMER or MetaCyc_GJOB_1848_MONOMER
   KEGG R08689

11. dimethyallyl diphosphate:NADP+ oxidoreductase, EC 1.17.1.2
   Dimethylallyl diphosphate + H2O + NADP(+) <-> H(+) + NADPH + 1-hydroxy-2-methyl-2-(E)-butenyl 4-diphosphate  (intracellular)
   Genes: MMAR_0277 or MMAR_4355 or MetaCyc_GJOB_276_MONOMER or MetaCyc_GJOB_4388_MONOMER
   KEGG R07219

12. isopentenyl-diphosphate:NAD(P)+ oxidoreductase, EC 1.17.1.2
   H2O + NADP(+) + Isopentenyl diphosphate <-> H(+) + NADPH + 1-hydroxy-2-methyl-2-(E)-butenyl 4-diphosphate  (intracellular)
   Genes: MMAR_0277 or MMAR_4355 or MetaCyc_GJOB_276_MONOMER or MetaCyc_GJOB_4388_MONOMER
   KEGG R05884

13. isopentenyl-diphosphate:NAD+ oxidoreductase, EC 1.17.1.2
   H2O + NAD(+) + Isopentenyl diphosphate <-> H(+) + NADH(2-) + 1-hydroxy-2-methyl-2-(E)-butenyl 4-diphosphate  (intracellular)
   Genes: MMAR_0277 or MMAR_4355
   KEGG R08209

14. 1-Deoxy-D-xylulose-5-phosphate isomeroreductase, EC 1.1.1.267
   H(+) + NADPH + 1-deoxy-D-xylulose 5-phosphate(2-) <-> 2-C-methyl-D-erythritol 4-phosphate(2-) + NADP(+)  (intracellular)
   Genes: MMAR_1836 or MetaCyc_GJOB_1846_MONOMER
   KEGG R05688

15. CTP: 2-C-Methyl-D-erythritol 4-phosphate cytidylyltransferase, EC 2.7.7.60
   H(+) + diphosphate(3-) + 4-CDP-2-C-methyl-D-erythritol(2-) <-> H(+) + 2-C-methyl-D-erythritol 4-phosphate(2-) + CTP(3-)  (intracellular)
   Genes: MMAR_5082 or MetaCyc_GJOB_5124_MONOMER
   KEGG R05633

16. 2-trans,6-trans-farnesol:NADP+ 1-oxidoreductase, EC 1.1.1.216
   H(+) + (2E,6E)-farnesal + NADPH <-> (2E,6E)-farnesol + NADP(+)  (intracellular)
   KEGG R03264

17. ATP:4-(Cytidine 5'-diphospho)-2-C-methyl-D-erythritol 2-phosphotransferase, EC 2.7.1.148
   H(+) + 4-CDP-2-C-methyl-D-erythritol 2-phosphate + ADP <-> 4-CDP-2-C-methyl-D-erythritol(2-) + ATP  (intracellular)
   Genes: MMAR_4477 or MetaCyc_GJOB_4512_MONOMER
   KEGG R05634

18. 2-Phospho-4-(cytidine 5'-diphospho)-2-C-methyl-D-erythritol CMP-lyase (cyclizing), EC 4.6.1.12
   4-CDP-2-C-methyl-D-erythritol 2-phosphate <-> 2-C-methyl-D-erythritol 2,4-cyclic diphosphate(2-) + CMP  (intracellular)
   Genes: MMAR_5081 or MetaCyc_GJOB_5123_MONOMER
   KEGG R05637

19. Isopentenyl-diphosphate delta3-delta2-isomerase, EC 5.3.3.2
   Dimethylallyl diphosphate <-> Isopentenyl diphosphate  (intracellular)
   Genes: MMAR_3218 or MMAR_4812 or MetaCyc_GJOB_3236_MONOMER or MetaCyc_GJOB_4848_MONOMER
   KEGG R01123

20. GPPSYN-RXN, EC 2.5.1.1, 2.5.1.10, 2.5.1.29
   Dimethylallyl diphosphate + Isopentenyl diphosphate <-> Geranyl diphosphate + diphosphate(3-)  (intracellular)
   Genes: MMAR_0282 or MMAR_2564 or MMAR_3208 or MMAR_3212 or MMAR_4805 or MMAR_5095
   KEGG R01658

21. Z-farnesyl diphosphate synthase, EC 2.5.1.68
   3 H(+) + Geranyl diphosphate + Isopentenyl diphosphate <-> diphosphate(3-) + (2Z,6E)-Farnesyl diphosphate  (intracellular)
   Genes: MMAR_4380
   KEGG R08528

22. (2Z,6E)-farnesyl-diphosphate:isopentenyl-diphosphate farnesylcistransferase (adding 7 isopentenyl units), EC 2.5.1.86
   7 Isopentenyl diphosphate + (2Z,6E)-Farnesyl diphosphate <-> 7 diphosphate(3-) + ω, mono-trans,octa-cis-decaprenyl diphosphate  (intracellular)
   Genes: MMAR_3671 or MetaCyc_GJOB_2608_MONOMER
   KEGG R09244

23. Geranyl-diphosphate:isopentenyl-diphosphate geranyltrans-transferase, EC 2.5.1.1, 2.5.1.10, 2.5.1.29
   Geranyl diphosphate + Isopentenyl diphosphate <-> diphosphate(3-) + Farnesyl diphosphate  (intracellular)
   Genes: MMAR_0282 or MMAR_2564 or MMAR_3208 or MMAR_3212 or MMAR_4805 or MMAR_5095
   KEGG R02003

24. (2E,6E)-farnesyl-diphosphate:isopentenyl-diphosphate cistransferase (adding 8 isopentenyl units), EC 2.5.1.31
   Farnesyl diphosphate + 8 Isopentenyl diphosphate <-> 8 diphosphate(3-) + Undecaprenyl diphosphate  (intracellular)
   Genes: MMAR_2589 or MetaCyc_GJOB_367_MONOMER or MetaCyc_GJOB_467_MONOMER or MetaCyc_GJOB_1256_MONOMER or MetaCyc_GJOB_3656_MONOMER or MetaCyc_GJOB_3695_MONOMER
   KEGG R06447

25. trans,trans-Farnesyl-diphosphate:isopentenyl-diphosphate farnesyltranstransferase, EC 2.5.1.29
   Farnesyl diphosphate + Isopentenyl diphosphate <-> diphosphate(3-) + Geranylgeranyl diphosphate  (intracellular)
   Genes: MMAR_0282 or MMAR_2564 or MMAR_3208 or MMAR_3212 or MMAR_4805 or MMAR_5095 or MetaCyc_GJOB_3226_MONOMER or MetaCyc_GJOB_4841_MONOMER
   KEGG R02061

26. (2E,6E)-farnesyl-diphosphate:isopentenyl-diphosphate farnesyltranstransferase (adding 4 isopentenyl units), EC 2.5.1.30
   Farnesyl diphosphate + 4 Isopentenyl diphosphate <-> 4 diphosphate(3-) + all-trans-Heptaprenyl diphosphate  (intracellular)
   Genes: MMAR_0911
   KEGG R09247

Genes: MMAR_0504, MMAR_2746, MMAR_4032, MMAR_4075, MMAR_4393, MMAR_4547, MMAR_4613, MMAR_4677, MMAR_4788, MMAR_5008, MMAR_5033, MMAR_5045, MMAR_3213, MMAR_0276, MMAR_2032, MetaCyc_GJOB_275_MONOMER, MetaCyc_GJOB_2043_MONOMER, MMAR_1836, MetaCyc_GJOB_1846_MONOMER, MMAR_5082, MetaCyc_GJOB_5124_MONOMER, MMAR_4477, MetaCyc_GJOB_4512_MONOMER, MMAR_5081, MetaCyc_GJOB_5123_MONOMER, MMAR_1838, MetaCyc_GJOB_274_MONOMER, MetaCyc_GJOB_1848_MONOMER, MMAR_3217, MetaCyc_GJOB_3235_MONOMER, MMAR_3214, MetaCyc_GJOB_3232_MONOMER, MMAR_0277, MMAR_4355, MetaCyc_GJOB_276_MONOMER, MetaCyc_GJOB_4388_MONOMER, MMAR_3218, MMAR_4812, MetaCyc_GJOB_3236_MONOMER, MetaCyc_GJOB_4848_MONOMER, MMAR_3216, MetaCyc_GJOB_3234_MONOMER, MMAR_3215, MetaCyc_GJOB_3233_MONOMER, MMAR_0282, MMAR_2564, MMAR_3208, MMAR_3212, MMAR_4805, MMAR_5095, MMAR_4380, MMAR_2589, MetaCyc_GJOB_367_MONOMER, MetaCyc_GJOB_467_MONOMER, MetaCyc_GJOB_1256_MONOMER, MetaCyc_GJOB_3656_MONOMER, MetaCyc_GJOB_3695_MONOMER, MetaCyc_GJOB_3226_MONOMER, MetaCyc_GJOB_4841_MONOMER, MMAR_0911, MMAR_3671, MetaCyc_GJOB_2608_MONOMER

Subsystem: Terpenoid backbone biosynthesis